Formic acid in Aspergillus niger
Subsystem of all_models_refined (auz107/DS_Lab), a genome-scale metabolic model of Aspergillus niger. It holds 3 reactions.

- Formaldehyde + H2O + NAD(+) ⇌ Formate + NADH. Formaldehyde dehydrogenase, no gene assigned.
- Formate + Oxygen → CO2 + Hydrogen peroxide. Formate oxidase, no gene assigned.
- Formaldehyde + NAD(+) + Glutathione ⇌ S-Formylglutathione + NADH. Formaldehyde dehydrogenase (glutathione), no gene assigned.